PP2016-00593DR3_Data3Model_Photoautotrophy (Apolinario8/UC_projeto): Exchange and demand reactions
Organism: an organism or community that the file does not name
48 reactions.

Boundary reactions, extracellular, enters the system: photon (380 to 750 nm, visible spectrum).
Boundary reactions, chloroplast, closed by default: starch n=300 repeat units (80 repeat units amylose, 220 repeat units amylopectin, corresponds to maize starch).
Boundary reactions, extracellular, closed by default: D-Ribose; L-Histidine; acetamide; Allantoate; L-Glutamine; Urate; L-Leucine; L-Arginine; Sulfur; Selenite; D-Lactate; 6-Mercaptopurine; Thioguanine; Tegafur; 5-Fluorouracil; Citalopram; Lidocaine; met-L; trp-L.
Boundary reactions, chloroplast, leaves the system: Apotransferrin; Isocitrate; Sodium; Nitric oxide; photon (417 to 472 nm, indigo/blue); Photon (451 to 526 nm, blue/green); photon (608 to 666 nm, orange/red).
Boundary reactions, cytoplasm, leaves the system: Asn(-b1)GlcNAc(4-b1)GlcNAc(4-b1)Man[(6-a1)Man](3-a1)Man; Calcitriol; Ferricytochrome b5; Homocarnosine; L-Leucyl-tRNA(Leu); Sodium; photon (281 to 306 nm, UVB).
Boundary reactions, mitochondrion, leaves the system: (R)-3-Hydroxybutanoate; L-Glutamate 5-semialdehyde; Sodium; Ureidoglycine; (-)-Ureidoglycolate.
Boundary reactions, glyoxysome, leaves the system: (R)-3-Hydroxybutanoate; Sodium.
Boundary reactions, thylakoid, leaves the system: O2 (Dummy metabolite to resolve Type IV path); photon (406 to 454 nm, indigo/blue); photon (378 to 482 nm, violet/blue); photon (659 to 684 nm, red); photon (662 to 691 nm, red).
Boundary reactions, extracellular, leaves the system: glc-A.